A KEGG organism pathway
Organism: Pseudomonas chlororaphis subsp. piscium (Prokaryotes > Bacteria > other Gammaproteobacteria > Pseudomonas)
Projected from a reference pathway through KEGG orthologs, so not all of it need apply to this organism.
Only part of this genome's gene assignments is listed here.

Reaction sequence 1
(1) ADP => dADP. dADP + Thioredoxin disulfide + H2O <=> Thioredoxin + ADP (R02017, EC 1.17.4.1). Catalysed by ribonucleoside-diphosphate reductase alpha chain: C4K32_4655; ribonucleoside-diphosphate reductase beta chain: C4K32_4704.
(2) dADP <=> dATP. ATP + dADP <=> ADP + dATP (R01137, EC 2.7.4.6). Catalysed by nucleoside-diphosphate kinase: C4K32_5068.
(3) New starting compound: GDP => dGDP. dGDP + Thioredoxin disulfide + H2O <=> GDP + Thioredoxin (R02019, EC 1.17.4.1). Catalysed by ribonucleoside-diphosphate reductase alpha chain: C4K32_4655; ribonucleoside-diphosphate reductase beta chain: C4K32_4704.
(4) dGDP <=> dGTP. ATP + dGDP <=> ADP + dGTP (R01857, EC 2.7.4.6). Catalysed by nucleoside-diphosphate kinase: C4K32_5068.
(5) New starting compound: CDP => dCDP. dCDP + Thioredoxin disulfide + H2O <=> Thioredoxin + CDP (R02024, EC 1.17.4.1). Catalysed by ribonucleoside-diphosphate reductase alpha chain: C4K32_4655; ribonucleoside-diphosphate reductase beta chain: C4K32_4704.
(6) dCDP <=> dCTP. ATP + dCDP <=> ADP + dCTP (R02326, EC 2.7.4.6). Catalysed by nucleoside-diphosphate kinase: C4K32_5068.
(7) New starting compound: UDP <=> dUDP. dUDP + Thioredoxin disulfide + H2O <=> Thioredoxin + UDP (R02018, EC 1.17.4.1). Catalysed by ribonucleoside-diphosphate reductase alpha chain: C4K32_4655; ribonucleoside-diphosphate reductase beta chain: C4K32_4704.
(8) dUDP <=> dUTP. ATP + dUDP <=> ADP + dUTP (R02331, EC 2.7.4.6). Catalysed by nucleoside-diphosphate kinase: C4K32_5068.

Reaction sequence 2
(1) UDP <=> dUDP. Reaction R02018 (C4K32_4655, C4K32_4704), as in step 7 of reaction sequence 1.
(2) dUDP <=> dUTP. Reaction R02331 (C4K32_5068), as in step 8 of reaction sequence 1.
(3) dUTP => dUMP. dUTP + H2O <=> dUMP + Diphosphate (R02100, EC 3.6.1.23). Catalysed by dUTP diphosphatase: C4K32_6132.
(4) dUMP => dTMP. dUMP + 5,10-Methylenetetrahydrofolate <=> Dihydrofolate + dTMP (R02101, EC 2.1.1.45). Catalysed by thymidylate synthase: C4K32_5969.
(5) dTMP => dTDP. ATP + dTMP <=> ADP + dTDP (R02094, EC 2.7.4.9). Catalysed by dTMP kinase: C4K32_1886.
(6) dTDP <=> dTTP. ATP + dTDP <=> ADP + dTTP (R02093, EC 2.7.4.6). Catalysed by nucleoside-diphosphate kinase: C4K32_5068.

Reaction sequence 3
(1) IMP => Xanthosine 5'-phosphate. IMP + NAD+ + H2O <=> Xanthosine 5'-phosphate + NADH + H+ (R01130, EC 1.1.1.205). Catalysed by IMP dehydrogenase: C4K32_5049.
(2) Xanthosine 5'-phosphate => GMP. ATP + Xanthosine 5'-phosphate + Ammonia <=> AMP + Diphosphate + GMP (R01230, EC 6.3.5.2). Catalysed by GMP synthase (glutamine-hydrolysing): C4K32_5048. Alternatively: ATP + Xanthosine 5'-phosphate + L-Glutamine + H2O <=> AMP + Diphosphate + GMP + L-Glutamate (R01231, EC 6.3.5.2). Catalysed by GMP synthase (glutamine-hydrolysing): C4K32_5048.
(3) GMP <=> GDP. ATP + GMP <=> ADP + GDP (R00332, EC 2.7.4.8). Catalysed by guanylate kinase: C4K32_6140.
(4) GDP <=> GTP. ATP + GDP <=> ADP + GTP (R00330, EC 2.7.4.6). Catalysed by nucleoside-diphosphate kinase: C4K32_5068.

Reaction sequence 4
(1) UMP <=> UDP. ATP + UMP <=> ADP + UDP (R00158, EC 2.7.4.22). Catalysed by uridylate kinase: C4K32_1248.
(2) UDP <=> UTP. ATP + UDP <=> ADP + UTP (R00156, EC 2.7.4.6). Catalysed by nucleoside-diphosphate kinase: C4K32_5068.
(3) UTP => CTP. ATP + UTP + Ammonia <=> ADP + Orthophosphate + CTP (R00571, EC 6.3.4.2). Catalysed by CTP synthase: C4K32_1265. Alternatively: ATP + UTP + L-Glutamine + H2O <=> ADP + Orthophosphate + CTP + L-Glutamate (R00573, EC 6.3.4.2). Catalysed by CTP synthase: C4K32_1265.
(4) CTP <=> CDP. ATP + CDP <=> ADP + CTP (R00570, EC 2.7.4.6). Catalysed by nucleoside-diphosphate kinase: C4K32_5068.

Reaction sequence 5
(1) IMP => N6-(1,2-Dicarboxyethyl)-AMP. GTP + IMP + L-Aspartate <=> GDP + Orthophosphate + N6-(1,2-Dicarboxyethyl)-AMP (R01135, EC 6.3.4.4). Catalysed by adenylosuccinate synthase: C4K32_0581.
(2) N6-(1,2-Dicarboxyethyl)-AMP => AMP. N6-(1,2-Dicarboxyethyl)-AMP <=> Fumarate + AMP (R01083, EC 4.3.2.2). Catalysed by adenylosuccinate lyase: C4K32_3980.
(3) AMP <=> ADP. ATP + AMP <=> 2 ADP (R00127, EC 2.7.4.3). Catalysed by adenylate kinase: C4K32_1218.
(4) ADP <=> ATP. ATP + NDP <=> ADP + Nucleoside triphosphate (R00331, EC 2.7.4.6). Catalysed by nucleoside-diphosphate kinase: C4K32_5068.

Reaction sequence 6 (genes listed for only part of it)
(1) AMP => IMP. Reaction R00181.
(2) IMP => Inosine. IMP + H2O <=> Inosine + Orthophosphate (R01126, EC 3.1.3.5, 3.1.3.-). Catalysed by 5'-nucleotidase: C4K32_4429; 5'/3'-nucleotidase: C4K32_1275; GMP/IMP 5'-nucleotidase: C4K32_0316.
(3) From the substrate of step 1: AMP => Adenosine. AMP + H2O <=> Adenosine + Orthophosphate (R00183, EC 3.1.3.5). Catalysed by 5'-nucleotidase: C4K32_4429; 5'/3'-nucleotidase: C4K32_1275.
(4) Adenosine => Inosine. Reaction R01560.
(5) Inosine <=> Hypoxanthine. Inosine + Orthophosphate <=> Hypoxanthine + alpha-D-Ribose 1-phosphate (R01863, EC 2.4.2.1). Catalysed by purine/pyrimidine-nucleoside phosphorylase: C4K32_4373.
(6) Hypoxanthine => Xanthine. Hypoxanthine + NAD+ + H2O <=> Xanthine + NADH + H+ (R01768, EC 1.17.1.4). Catalysed by xanthine dehydrogenase YagR molybdenum-binding subunit: C4K32_2680; xanthine dehydrogenase YagS FAD-binding subunit: C4K32_2679; xanthine dehydrogenase small subunit: C4K32_1985; xanthine dehydrogenase large subunit: C4K32_1984; xanthine dehydrogenase YagT iron-sulfur-binding subunit: C4K32_2678.
(7) Xanthine => Urate. Xanthine + NAD+ + H2O <=> Urate + NADH + H+ (R02103, EC 1.17.1.4). Catalysed by xanthine dehydrogenase YagR molybdenum-binding subunit: C4K32_2680; xanthine dehydrogenase YagS FAD-binding subunit: C4K32_2679; xanthine dehydrogenase small subunit: C4K32_1985; xanthine dehydrogenase large subunit: C4K32_1984; xanthine dehydrogenase YagT iron-sulfur-binding subunit: C4K32_2678.

Reaction sequence 7 (genes listed for only part of it)
(1) GMP => Guanosine. GMP + H2O <=> Guanosine + Orthophosphate (R01227, EC 3.1.3.5, 3.1.3.-). Catalysed by 5'-nucleotidase: C4K32_4429; 5'/3'-nucleotidase: C4K32_1275; GMP/IMP 5'-nucleotidase: C4K32_0316.
(2) Guanosine <=> Guanine. Guanosine + Orthophosphate <=> Guanine + alpha-D-Ribose 1-phosphate (R02147, EC 2.4.2.1). Catalysed by purine/pyrimidine-nucleoside phosphorylase: C4K32_4373.
(3) Guanine => Xanthine. Reaction R01676.
(4) Xanthine => Urate. Reaction R02103 (C4K32_2680, C4K32_2679, C4K32_1985, C4K32_1984, C4K32_2678), as in step 7 of reaction sequence 6.

Further reactions
* AMP => Adenine. AMP + H2O <=> Adenine + D-Ribose 5-phosphate (R00182, EC 3.2.2.4). Catalysed by AMP nucleosidase: C4K32_5502; pyrimidine/purine-5'-nucleotide nucleosidase: C4K32_2402.
* Adenine <=> AMP. AMP + Diphosphate <=> Adenine + 5-Phospho-alpha-D-ribose 1-diphosphate (R00190, EC 2.4.2.7). Catalysed by adenine phosphoribosyltransferase: C4K32_2002.
* Adenine => Hypoxanthine. Adenine + H2O <=> Hypoxanthine + Ammonia (R01244, EC 3.5.4.2). Catalysed by adenine deaminase: C4K32_0776.
* Hypoxanthine => IMP. IMP + Diphosphate <=> Hypoxanthine + 5-Phospho-alpha-D-ribose 1-diphosphate (R01132, EC 2.4.2.8). Catalysed by hypoxanthine phosphoribosyltransferase: C4K32_5211.
* dGTP => Deoxyguanosine. dGTP + H2O <=> Deoxyguanosine + Triphosphate (R01856, EC 3.1.5.1). Catalysed by dGTPase: C4K32_4395.
* dGMP => Deoxyguanosine. dGMP + H2O <=> Deoxyguanosine + Orthophosphate (R01968, EC 3.1.3.5). Catalysed by 5'-nucleotidase: C4K32_4429; 5'/3'-nucleotidase: C4K32_1275.
* Guanine => GMP. GMP + Diphosphate <=> Guanine + 5-Phospho-alpha-D-ribose 1-diphosphate (R01229, EC 2.4.2.22, 2.4.2.8). Catalysed by hypoxanthine phosphoribosyltransferase: C4K32_5211; xanthine phosphoribosyltransferase: C4K32_6110.
* dGMP <=> dGDP. ATP + dGMP <=> ADP + dGDP (R02090, EC 2.7.4.8). Catalysed by guanylate kinase: C4K32_6140.
* CMP => Cytosine. CMP + H2O <=> Cytosine + D-Ribose 5-phosphate (R00510, EC 3.2.2.10). Catalysed by pyrimidine/purine-5'-nucleotide nucleosidase: C4K32_2402.
* Cytosine => Uracil. Cytosine + H2O <=> Uracil + Ammonia (R00974, EC 3.5.4.1). Catalysed by cytosine/creatinine deaminase: C4K32_4110.
* Uracil => UMP. UMP + Diphosphate <=> Uracil + 5-Phospho-alpha-D-ribose 1-diphosphate (R00966, EC 2.4.2.9). Catalysed by uracil phosphoribosyltransferase: C4K32_5212; pyrimidine operon attenuation protein / uracil phosphoribosyltransferase: C4K32_5912.
* UMP => Uridine. UMP + H2O <=> Uridine + Orthophosphate (R00963, EC 3.1.3.5). Catalysed by 5'-nucleotidase: C4K32_4429; 5'/3'-nucleotidase: C4K32_1275.
* UMP => Uracil. UMP + H2O <=> Uracil + D-Ribose 5-phosphate (R12955, EC 3.2.2.10). Catalysed by pyrimidine/purine-5'-nucleotide nucleosidase: C4K32_2402.
* Uridine <=> Uracil. Uridine + Orthophosphate <=> Uracil + alpha-D-Ribose 1-phosphate (R01876, EC 2.4.2.2). Catalysed by purine/pyrimidine-nucleoside phosphorylase: C4K32_4373.
* CMP => Cytidine. CMP + H2O <=> Cytidine + Orthophosphate (R00511, EC 3.1.3.5). Catalysed by 5'-nucleotidase: C4K32_4429; 5'/3'-nucleotidase: C4K32_1275.
* CMP <=> CDP. ATP + CMP <=> ADP + CDP (R00512, EC 2.7.4.25). Catalysed by CMP/dCMP kinase: C4K32_4488.
* Cytidine <=> Cytosine. Cytidine + Orthophosphate <=> Cytosine + alpha-D-Ribose 1-phosphate (R02296, EC 2.4.2.2). Catalysed by purine/pyrimidine-nucleoside phosphorylase: C4K32_4373.
* dUMP => dUDP. ATP + dUMP <=> ADP + dUDP (R02098, EC 2.7.4.9). Catalysed by dTMP kinase: C4K32_1886.
* dUMP => Deoxyuridine. dUMP + H2O <=> Deoxyuridine + Orthophosphate (R02102, EC 3.1.3.5). Catalysed by 5'-nucleotidase: C4K32_4429; 5'/3'-nucleotidase: C4K32_1275.
* dCMP => Deoxycytidine. dCMP + H2O <=> Deoxycytidine + Orthophosphate (R01664, EC 3.1.3.5). Catalysed by 5'-nucleotidase: C4K32_4429; 5'/3'-nucleotidase: C4K32_1275.
* dCMP <=> dCDP. ATP + dCMP <=> ADP + dCDP (R01665, EC 2.7.4.25). Catalysed by CMP/dCMP kinase: C4K32_4488.
* dCTP => dUTP. dCTP + H2O <=> dUTP + Ammonia (R02325, EC 3.5.4.13). Catalysed by dCTP deaminase: C4K32_1356.
* dTMP => Thymidine. dTMP + H2O <=> Thymidine + Orthophosphate (R01569, EC 3.1.3.5). Catalysed by 5'-nucleotidase: C4K32_4429; 5'/3'-nucleotidase: C4K32_1275.
* dTMP => Thymine. dTMP + H2O <=> Thymine + 2-Deoxy-D-ribose 1-phosphate (R12956, EC 3.2.2.10). Catalysed by pyrimidine/purine-5'-nucleotide nucleosidase: C4K32_2402.
* Thymidine <=> Thymine. Thymidine + Orthophosphate <=> Thymine + 2-Deoxy-D-ribose 1-phosphate (R01570, EC 2.4.2.2). Catalysed by purine/pyrimidine-nucleoside phosphorylase: C4K32_4373.
* dTTP => dTMP. dTTP + H2O <=> dTMP + Diphosphate (R11323, EC 3.6.1.9, 3.6.1.-). Catalysed by nucleoside triphosphate diphosphatase: C4K32_4626; nucleoside triphosphate pyrophosphatase: C4K32_0983.
* Adenosine <=> Adenine. Adenosine + Orthophosphate <=> Adenine + alpha-D-Ribose 1-phosphate (R01561, EC 2.4.2.1). Catalysed by purine/pyrimidine-nucleoside phosphorylase: C4K32_4373.
* Xanthine => Xanthosine 5'-phosphate. Xanthosine 5'-phosphate + Diphosphate <=> Xanthine + 5-Phospho-alpha-D-ribose 1-diphosphate (R02142, EC 2.4.2.22, 2.4.2.8). Catalysed by hypoxanthine phosphoribosyltransferase: C4K32_5211; xanthine phosphoribosyltransferase: C4K32_6110.
* Xanthosine 5'-phosphate => Xanthosine. Xanthosine 5'-phosphate + H2O <=> Xanthosine + Orthophosphate (R02719, EC 3.1.3.5). Catalysed by 5'-nucleotidase: C4K32_4429; 5'/3'-nucleotidase: C4K32_1275.
* Xanthosine <=> Xanthine. Xanthosine + Orthophosphate <=> Xanthine + alpha-D-Ribose 1-phosphate (R02297, EC 2.4.2.1). Catalysed by purine/pyrimidine-nucleoside phosphorylase: C4K32_4373.
* ATP => AMP. ATP + H2O <=> AMP + Diphosphate (R00087, EC 3.6.1.9). Catalysed by nucleoside triphosphate diphosphatase: C4K32_4626.
* ATP => dATP. ATP + Formate <=> dATP + CO2 + H2O (R11634, EC 1.1.98.6). Catalysed by ribonucleoside-triphosphate reductase (formate): C4K32_3560.
* GTP => GMP. GTP + H2O <=> GMP + Diphosphate (R00426, EC 3.6.1.9). Catalysed by nucleoside triphosphate diphosphatase: C4K32_4626.
* GTP => dGTP. GTP + Formate <=> dGTP + CO2 + H2O (R11633, EC 1.1.98.6). Catalysed by ribonucleoside-triphosphate reductase (formate): C4K32_3560.
* UTP => UMP. UTP + H2O <=> UMP + Diphosphate (R00662, EC 3.6.1.9, 3.6.1.-). Catalysed by nucleoside triphosphate diphosphatase: C4K32_4626; nucleoside triphosphate pyrophosphatase: C4K32_0983; UTP pyrophosphatase: C4K32_5858.
* UTP => dUTP. UTP + Formate <=> dUTP + CO2 + H2O (R11635, EC 1.1.98.6). Catalysed by ribonucleoside-triphosphate reductase (formate): C4K32_3560.
* CTP => CMP. CTP + H2O <=> CMP + Diphosphate (R00515, EC 3.6.1.9, 3.6.1.-). Catalysed by nucleoside triphosphate diphosphatase: C4K32_4626; nucleoside triphosphate pyrophosphatase: C4K32_0983.
* CTP => dCTP. CTP + Formate <=> dCTP + CO2 + H2O (R11636, EC 1.1.98.6). Catalysed by ribonucleoside-triphosphate reductase (formate): C4K32_3560.
* XTP => Xanthosine 5'-phosphate. XTP + H2O <=> Xanthosine 5'-phosphate + Diphosphate (R02720, EC 3.6.1.66). Catalysed by XTP/dITP diphosphohydrolase: C4K32_5925.
* dIDP <=> dITP. ATP + dIDP <=> ADP + dITP (R03530, EC 2.7.4.6). Catalysed by nucleoside-diphosphate kinase: C4K32_5068.
* dITP => 2'-Deoxyinosine 5'-phosphate. dITP + H2O <=> 2'-Deoxyinosine 5'-phosphate + Diphosphate (R03531, EC 3.6.1.66). Catalysed by XTP/dITP diphosphohydrolase: C4K32_5925.
* 2'-Deoxyinosine 5'-phosphate => Deoxyinosine. 2'-Deoxyinosine 5'-phosphate + H2O <=> Deoxyinosine + Orthophosphate (R12958, EC 3.1.3.5). Catalysed by 5'-nucleotidase: C4K32_4429; 5'/3'-nucleotidase: C4K32_1275.
* IDP <=> ITP. ATP + IDP <=> ADP + ITP (R00722, EC 2.7.4.6). Catalysed by nucleoside-diphosphate kinase: C4K32_5068.
* dAMP <=> dADP. ATP + dAMP <=> ADP + dADP (R01547, EC 2.7.4.3). Catalysed by adenylate kinase: C4K32_1218.
* dAMP => Deoxyadenosine. dAMP + H2O <=> Deoxyadenosine + Orthophosphate (R02088, EC 3.1.3.5). Catalysed by 5'-nucleotidase: C4K32_4429; 5'/3'-nucleotidase: C4K32_1275.

This pathway is Nucleotide metabolism - Pseudomonas chlororaphis subsp. piscium.
KEGG pathway pchp01232
Class: Pathway map

Modules complete in this genome
* Adenine ribonucleotide biosynthesis, IMP => ADP,ATP (M00049)
* Guanine ribonucleotide biosynthesis, IMP => GDP,GTP (M00050)
* Pyrimidine ribonucleotide biosynthesis, UMP => UDP/UTP,CDP/CTP (M00052)
* Deoxyribonucleotide biosynthesis, ADP/GDP/CDP/UDP => dATP/dGTP/dCTP/dUTP (M00053)
* Pyrimidine deoxyribonucleotide biosynthesis, UDP => dTTP (M00938)
